Glycolysis/gluconeogenesis in Bacillus cereus AH1272
Subsystem of AGORA2 Bacillus cereus AH1272, a genome-scale metabolic model of Bacillus cereus AH1272, version 2.01. It holds 36 reactions and 70 genes.

- Water + Salicin 6-phosphate -> 2-(Hydroxymethyl)phenol + D-Glucose 6-phosphate in the cytosol. 6-phospho-beta-glucosidase (EC 3.2.1.86), encoded by WP_000935140.1 or WP_000145740.1 or BCERE0029_RS24485 or BCERE0029_RS14785.
- D-Glucose 6-phosphate <-> beta-D-glucose 6-phosphate in the cytosol. alpha-D-Glucose 6-phosphate ketol-isomerase (EC 5.3.1.9), encoded by BCERE0029_RS23105 or WP_000103668.1.
- beta-D-glucose 6-phosphate <-> D-Fructose 6-phosphate in the cytosol. beta-D-Glucose 6-phosphate ketol-isomerase (EC 5.3.1.9), encoded by WP_000103668.1 or BCERE0029_RS23105.
- ATP + D-Fructose 6-phosphate -> ADP + D-Fructose 1,6-bisphosphate + proton in the cytosol. Phosphofructokinase (EC 2.7.1.11), encoded by 526993.3.2448_22.peg.
- D-Fructose 1,6-bisphosphate <-> Dihydroxyacetone phosphate + Glyceraldehyde 3-phosphate in the cytosol. Fructose-Bisphosphate Aldolase (EC 4.1.2.13), encoded by 526993.3.3200_5.peg.
- Dihydroxyacetone phosphate <-> Glyceraldehyde 3-phosphate in the cytosol. Triose-Phosphate Isomerase (EC 5.3.1.1), encoded by 526993.3.2996_45.peg.
- Glyceraldehyde 3-phosphate + Water + Nicotinamide adenine dinucleotide phosphate -> 3-Phospho-D-glycerate + 2 proton + Nicotinamide adenine dinucleotide phosphate - reduced in the cytosol. glyceraldehyde-3-phosphate dehydrogenase (NADP+) irreversible, encoded by BCERE0029_RS04025.
- 3-Phospho-D-glycerate + ATP <-> 3-Phospho-D-glyceroyl phosphate + ADP in the cytosol. Phosphoglycerate Kinase (EC 2.7.2.3), encoded by 526993.3.2997_30.peg.
- 3-Phospho-D-glyceroyl phosphate <-> 2,3-bisphosphonato-D-glycerate(5-) + proton in the cytosol. Diphosphoglyceromutase (EC 5.4.2.4), encoded by BCERE0029_RS19860.
- Glyceraldehyde 3-phosphate + Nicotinamide adenine dinucleotide + hydrogenphosphate <-> 3-Phospho-D-glyceroyl phosphate + proton + Nicotinamide adenine dinucleotide - reduced in the cytosol. Glyceraldehyde-3-Phosphate Dehydrogenase (EC 1.2.1.12, 1.2.1.59), encoded by 526993.3.2998_11.peg.
- Glyceraldehyde 3-phosphate + Nicotinamide adenine dinucleotide phosphate + hydrogenphosphate <-> 3-Phospho-D-glyceroyl phosphate + proton + Nicotinamide adenine dinucleotide phosphate - reduced in the cytosol. D-Glyceraldehyde-3-phosphate:NADP+ oxidoreductase(phosphorylating) (EC 1.2.1.13, 1.2.1.59), encoded by 526993.3.2465_15.peg or 526993.3.4629_12.peg.
- D-Glycerate 2-phosphate <-> 3-Phospho-D-glycerate in the cytosol. Phosphoglycerate Mutase (EC 5.4.2.1, 5.4.2.11, 5.4.2.12), encoded by 526993.3.1575_33.peg or 526993.3.2995_34.peg or 526993.3.319_33.peg.
- D-Fructose 1,6-bisphosphate + Water -> D-Fructose 6-phosphate + hydrogenphosphate in the cytosol. Fructose-Bisphosphatase (EC 3.1.3.11), encoded by 526993.3.2855_10.peg or 526993.3.3198_10.peg.
- D-Glucose 6-phosphate <-> D-Fructose 6-phosphate in the cytosol. Glucose-6-Phosphate Isomerase (EC 5.3.1.9), encoded by 526993.3.2788_27.peg.
- D-Glucose 1-phosphate <-> D-Glucose 6-phosphate in the cytosol. Phosphoglucomutase (EC 5.4.2.2, 5.4.2.5, 5.4.2.8), encoded by WP_000383829.1.
- Water + Salicin 6-phosphate -> 2-(Hydroxymethyl)phenol + beta-D-glucose 6-phosphate in the cytosol. Salicin 6 phosphate glucohydrolase (EC 3.2.1.86), encoded by (WP_000145740.1 or WP_000935140.1 or BCERE0029_RS24485 or BCERE0029_RS14785) or (BCERE0029_RS24485 or BCERE0029_RS14785 or WP_000935140.1 or WP_000145740.1).
- Arbutin 6-phosphate + Water -> D-Glucose 6-phosphate + Hydroquinone in the cytosol. Arbutin 6-phosphate glucohydrolase (EC 3.2.1.86), encoded by WP_000935140.1 or WP_000145740.1 or BCERE0029_RS14785 or BCERE0029_RS24485.
- Arbutin 6-phosphate + Water -> beta-D-glucose 6-phosphate + Hydroquinone in the cytosol. Arbutin 6-phosphate glucohydrolase (EC 3.2.1.86), encoded by (BCERE0029_RS14785 or BCERE0029_RS24485 or WP_000145740.1 or WP_000935140.1) or (BCERE0029_RS24485 or BCERE0029_RS14785 or WP_000935140.1 or WP_000145740.1).
- Ethanol + Nicotinamide adenine dinucleotide <-> Acetaldehyde + proton + Nicotinamide adenine dinucleotide - reduced in the cytosol. alcohol dehydrogenase (ethanol) (EC 1.1.1.1, 1.1.1.71), encoded by (BCERE0029_RS20175 or WP_001158507.1 or WP_050427127.1 or WP_000645280.1 or WP_000438855.1 or BCERE0029_RS12545 or WP_000644504.1 or WP_000546053.1) or (WP_001158507.1 or BCERE0029_RS20175 or WP_000645280.1 or WP_000438855.1 or WP_050427127.1 or WP_000644504.1 or BCERE0029_RS12545 or WP_000546053.1).
- Acetaldehyde + Water + Nicotinamide adenine dinucleotide -> Acetate + 2 proton + Nicotinamide adenine dinucleotide - reduced in the cytosol. Aldehyde Dehydrogenase (Acetaldehyde, NAD) (EC 1.2.1.3, 1.2.1.5), encoded by WP_000028361.1 or BCERE0029_RS16075 or WP_000716489.1 or BCERE0029_RS06170 or BCERE0029_RS16275.
- Acetate + ATP + Coenzyme A -> Acetyl-CoA + AMP + Diphosphate in the cytosol. Acetyl Coenzyme A Synthetase (EC 6.2.1.1), encoded by BCERE0029_RS21915.
- S-Acetyldihydrolipoamide + Coenzyme A <-> Acetyl-CoA + dihydrolipoamide in the cytosol. pyruvate dehydrogenase (dihydrolipoamide) reversible (EC 2.3.1.12), encoded by BCERE0029_RS18560 or BCERE0029_RS12965.
- dihydrolipoamide + Nicotinamide adenine dinucleotide -> proton + lipoamide + Nicotinamide adenine dinucleotide - reduced in the cytosol. pyruvate dehydrogenase (dihydrolipoamide dehydrogenase) (EC 1.8.1.4), encoded by BCERE0029_RS19320 or BCERE0029_RS18565 or BCERE0029_RS12960.
- Acetaldehyde + Thiamine diphosphate <-> Hydroxy ethyl Thiamin diphosphate in the cytosol. Thiamin diphosphate carboxylase, encoded by (BCERE0029_RS30160 or BCERE0029_RS12790 or BCERE0029_RS30155) or (BCERE0029_RS30155 or BCERE0029_RS30160 or BCERE0029_RS12790).
- D-Glyceraldehyde + Water + Nicotinamide adenine dinucleotide -> D-glycerate + 2 proton + Nicotinamide adenine dinucleotide - reduced in the cytosol. aldehyde dehydrogenase D glyceraldehyde NAD, encoded by WP_000028361.1 or BCERE0029_RS16075 or WP_000716489.1 or BCERE0029_RS16275 or BCERE0029_RS06170.
- 6-Phospho-beta-D-glucosyl-(1,4)-D-glucose + Water -> D-Glucose 6-phosphate + D-glucose in the cytosol. 6-phospho-beta-glucosidase (EC 3.2.1.86), encoded by (BCERE0029_RS24485 or BCERE0029_RS14785 or WP_000935140.1 or WP_000145740.1) or (BCERE0029_RS24485 or BCERE0029_RS14785 or WP_000935140.1 or WP_000145740.1).
- ATP + D-glucose -> ADP + D-Glucose 6-phosphate + proton in the cytosol. Hexokinase (D-Glucose:ATP) (EC 2.7.1.1, 2.7.1.2), encoded by BCERE0029_RS19880 or WP_000391717.1.
- D-Glycerate 2-phosphate <-> Water + Phosphoenolpyruvate in the cytosol. Enolase (EC 4.2.1.11), encoded by 526993.3.2994_3.peg.
- ADP + proton + Phosphoenolpyruvate -> ATP + Pyruvate in the cytosol. Pyruvate Kinase (EC 2.7.1.40), encoded by 526993.3.1152_36.peg or 526993.3.2449_36.peg.
- L-lactate + Nicotinamide adenine dinucleotide <-> proton + Nicotinamide adenine dinucleotide - reduced + Pyruvate in the cytosol. L-Lactate Dehydrogenase (EC 1.1.1.27), encoded by (BCERE0029_RS09120 or WP_000715333.1 or WP_000715316.1 or BCERE0029_RS23595 or WP_002079696.1 or BCERE0029_RS30070) or (WP_000715333.1 or BCERE0029_RS09120 or WP_000715316.1 or BCERE0029_RS23595 or WP_002079696.1 or BCERE0029_RS30070).
- ATP + Water + Pyruvate -> AMP + 2 proton + Phosphoenolpyruvate + hydrogenphosphate in the cytosol. phosphoenolpyruvate synthase (EC 2.7.9.2), encoded by WP_000094177.1 or BCERE0029_RS14405.
- ATP + D-Fructose 1-phosphate -> ADP + D-Fructose 1,6-bisphosphate + proton in the cytosol. fructose-1-phosphate kinase (EC 2.7.1.56), encoded by (BCERE0029_RS17170 or WP_000640825.1) and unknown gene.
- ATP + D-Glucose 1-phosphate + proton -> ADP alpha-D-glucoside(2-) + Diphosphate in the cytosol. glucose-1-phosphate adenylyltransferase (EC 2.7.7.27), encoded by BCERE0029_RS23045 and (BCERE0029_RS23040 or WP_000057600.1 or WP_000504135.1).
- ATP + beta D-glucose -> ADP + beta-D-glucose 6-phosphate + proton in the cytosol. ATPD-glucose 6-phosphotransferase (EC 2.7.1.1), encoded by BCERE0029_RS19880 or WP_000391717.1.
- 3-Phospho-D-erythronate <-> Water + Phosphoenol-4-deoxy-3-tetrulosonate in the cytosol. 3-Phospho-D-erythronate hydro-lyase, encoded by WP_000403294.1 or BCERE0029_RS22555.
- ATP + D-Tagatose 6-phosphate -> ADP + proton + D-Tagatose 1,6-biphosphate in the cytosol. Phosphofructokinase (EC 2.7.1.11), encoded by ((WP_000640825.1 or BCERE0029_RS17170) and unknown gene) or BCERE0029_RS21520 or (BCERE0029_RS00045 or WP_000148211.1 or BCERE0029_RS00040) or WP_002094327.1.

Genes: WP_000935140.1, WP_000145740.1, BCERE0029_RS24485, BCERE0029_RS14785, BCERE0029_RS21915, BCERE0029_RS20175, WP_001158507.1, WP_050427127.1, WP_000645280.1, WP_000438855.1, BCERE0029_RS12545, WP_000644504.1, WP_000546053.1, WP_000028361.1, BCERE0029_RS16075, WP_000716489.1, BCERE0029_RS06170, BCERE0029_RS16275, BCERE0029_RS19860, BCERE0029_RS04025, 526993.3.2994_3.peg, 526993.3.3200_5.peg, 526993.3.2855_10.peg, 526993.3.3198_10.peg, BCERE0029_RS17170, WP_000640825.1, BCERE0029_RS23105, WP_000103668.1, 526993.3.2998_11.peg, 526993.3.2465_15.peg, 526993.3.4629_12.peg, BCERE0029_RS23045, BCERE0029_RS23040, WP_000057600.1, WP_000504135.1, BCERE0029_RS19880, WP_000391717.1, BCERE0029_RS09120, WP_000715333.1, WP_000715316.1, BCERE0029_RS23595, WP_002079696.1, BCERE0029_RS30070, BCERE0029_RS18560, BCERE0029_RS12965, BCERE0029_RS19320, BCERE0029_RS18565, BCERE0029_RS12960, WP_000403294.1, BCERE0029_RS22555, 526993.3.2448_22.peg, BCERE0029_RS21520, BCERE0029_RS00045, WP_000148211.1, BCERE0029_RS00040, WP_002094327.1, 526993.3.2788_27.peg, 526993.3.2997_30.peg, 526993.3.1575_33.peg, 526993.3.2995_34.peg, 526993.3.319_33.peg, WP_000383829.1, WP_000094177.1, BCERE0029_RS14405, 526993.3.1152_36.peg, 526993.3.2449_36.peg, BCERE0029_RS30160, BCERE0029_RS12790, BCERE0029_RS30155, 526993.3.2996_45.peg